Alanine and Aspartate Metabolism in Escherichia coli str. K-12 substr. MG1655
Subsystem of iAF1260 with DNA polymerase gene associations (u003f/transcript2flux), a genome-scale metabolic model of Escherichia coli str. K-12 substr. MG1655. It holds 10 reactions and 11 genes.

1. alanine racemase (ALAR), EC 5.1.1.1
   L Alanine ⇌ D Alanine  (cytosol)
   Genes: alr [b4053] or dadX [b1190]

2. D Amino acid dehydrogenase (DAAD), EC 1.4.99.1
   D Alanine + FAD + H2O → FADH2 + Ammonium + Pyruvate  (cytosol)
   Genes: dadA [b1189]

3. L alanine transaminase (ALATA_L), EC 2.6.1.2
   2 Oxoglutarate + L Alanine ⇌ L Glutamate + Pyruvate  (cytosol)

4. aspartate transaminase (ASPTA), EC 2.6.1.1
   2 Oxoglutarate + L Aspartate ⇌ L Glutamate + Oxaloacetate  (cytosol)
   Genes: aspC [b0928]

5. L asparaginase (ASNNpp), EC 3.5.1.1
   L Asparagine + H2O → L Aspartate + Ammonium  (periplasm)
   Genes: ansB [b2957]

6. Valine pyruvate aminotransferase (VPAMT), EC 2.6.1.66
   3 Methyl 2 oxobutanoate + L Alanine → Pyruvate + L Valine  (cytosol)
   Genes: avtA [b3572]

7. L asparaginase (ASNN), EC 3.5.1.1
   L Asparagine + H2O → L Aspartate + Ammonium  (cytosol)
   Genes: ansA [b1767] or iaaA [b0828]

8. asparagine synthase glutamine hydrolysing (ASNS1), EC 6.3.5.4
   L Aspartate + ATP + L Glutamine + H2O → AMP + L Asparagine + L Glutamate + H + Diphosphate  (cytosol)
   Genes: asnB [b0674]

9. asparagine synthetase (ASNS2), EC 6.3.1.1
   L Aspartate + ATP + Ammonium → AMP + L Asparagine + H + Diphosphate  (cytosol)
   Genes: asnA [b3744]

10. L aspartase (ASPT), EC 4.3.1.1
   L Aspartate → Fumarate + Ammonium  (cytosol)
   Genes: aspA [b4139]

Genes: alr, dadX, ansA, iaaA, ansB, asnB, asnA, aspA, aspC, dadA, avtA